Path2Models BMID000000140207: Geraniol degradation
Organism: Rickettsia prowazekii (strain Madrid E)
2 reactions and 1 gene.
The model assigns no subsystems; reactions are grouped by the KEGG pathway of their KEGG reaction, so a group may be only a fragment of its pathway. Arrows are two-way because the pipeline did not curate directions.

1. 3-hydroxy-5-methylhex-4-enoyl-CoA:NAD+ oxidoreductase, EC 1.1.1.35
   H(+) + NADH(2-) + 5-methyl-3-oxo-4-hexenoyl-CoA ⇌ 3-hydroxy-5-methylhex-4-enoyl-CoA + NAD(+)  (intracellular)
   Genes: RP560
   KEGG R08094

2. 3-hydroxy-5-methylhex-4-enoyl-CoA hydro-lyase, EC 4.2.1.-, 4.2.1.17
   H2O + (2E)-5-methylhexa-2,4-dienoyl-CoA ⇌ 3-hydroxy-5-methylhex-4-enoyl-CoA  (intracellular)
   Genes: RP560
   KEGG R08093